Pathway: Carbon fixation in photosynthetic organisms - Lysinibacillus sp. SGAir0095
KEGG pathway lyg00710
Organism: Lysinibacillus sp. SGAir0095 (Prokaryotes > Bacteria > Bacilli > Lysinibacillus)
Projected from a reference pathway through KEGG orthologs, so not all of it need apply to this organism.
Class: Metabolism > Energy metabolism

## Reductive pentose phosphate cycle (Calvin cycle) (module M00165, partly present)
1. CO2 + D-Ribulose 1,5-bisphosphate => 3-Phospho-D-glycerate. Reaction R00024. No gene is listed for this step.
2. 3-Phospho-D-glycerate => 3-Phospho-D-glyceroyl phosphate. ATP + 3-Phospho-D-glycerate <=> ADP + 3-Phospho-D-glyceroyl phosphate (R01512, EC 2.7.2.3). Catalysed by phosphoglycerate kinase: pgk (C1N55_16220).
3. 3-Phospho-D-glyceroyl phosphate => D-Glyceraldehyde 3-phosphate. D-Glyceraldehyde 3-phosphate + Orthophosphate + NAD+ <=> 3-Phospho-D-glyceroyl phosphate + NADH + H+ (R01061, EC 1.2.1.12, 1.2.1.59). Catalysed by glyceraldehyde 3-phosphate dehydrogenase (phosphorylating): gap (C1N55_16225); glyceraldehyde-3-phosphate dehydrogenase (NAD(P)+) (phosphorylating): C1N55_13970. Alternatively: D-Glyceraldehyde 3-phosphate + Orthophosphate + NADP+ <=> 3-Phospho-D-glyceroyl phosphate + NADPH + H+ (R01063, EC 1.2.1.59). Catalysed by glyceraldehyde-3-phosphate dehydrogenase (NAD(P)+) (phosphorylating): C1N55_13970.
4. D-Glyceraldehyde 3-phosphate <=> Glycerone phosphate (R01015, EC 5.3.1.1). Catalysed by triosephosphate isomerase (TIM): C1N55_16215.
5. D-Glyceraldehyde 3-phosphate + Glycerone phosphate => D-Fructose 1,6-bisphosphate. D-Fructose 1,6-bisphosphate <=> Glycerone phosphate + D-Glyceraldehyde 3-phosphate (R01068, EC 4.1.2.13). Catalysed by fructose-bisphosphate aldolase, class II: fba (C1N55_04180).
6. D-Fructose 1,6-bisphosphate => D-Fructose 6-phosphate. D-Fructose 1,6-bisphosphate + H2O <=> D-Fructose 6-phosphate + Orthophosphate (R00762, EC 3.1.3.11). Catalysed by fructose-1,6-bisphosphatase II: glpX (C1N55_04195).
7. D-Fructose 6-phosphate + D-Glyceraldehyde 3-phosphate <=> D-Erythrose 4-phosphate + D-Xylulose 5-phosphate (R01067, EC 2.2.1.1). Catalysed by transketolase: tkt (C1N55_07650).
8. D-Erythrose 4-phosphate + Glycerone phosphate => Sedoheptulose 1,7-bisphosphate. Sedoheptulose 1,7-bisphosphate <=> Glycerone phosphate + D-Erythrose 4-phosphate (R01829, EC 4.1.2.13). Catalysed by fructose-bisphosphate aldolase, class II: fba.
9. From the product of step 7: D-Erythrose 4-phosphate + D-Fructose 6-phosphate => Sedoheptulose 7-phosphate + D-Glyceraldehyde 3-phosphate. Sedoheptulose 7-phosphate + D-Glyceraldehyde 3-phosphate <=> D-Erythrose 4-phosphate + D-Fructose 6-phosphate (R08575, EC 2.2.1.2). Catalysed by transaldolase: fsa (C1N55_04185).
10. From the product of step 8: Sedoheptulose 1,7-bisphosphate => Sedoheptulose 7-phosphate. Reaction R01845. No gene is listed for this step.
11. Sedoheptulose 7-phosphate + D-Glyceraldehyde 3-phosphate <=> D-Ribose 5-phosphate + D-Xylulose 5-phosphate (R01641, EC 2.2.1.1). Catalysed by transketolase: tkt.
12. D-Ribose 5-phosphate <=> D-Ribulose 5-phosphate (R01056, EC 5.3.1.6). Catalysed by ribose 5-phosphate isomerase B: rpiB (C1N55_04250).
13. From the product of step 11: D-Xylulose 5-phosphate => D-Ribulose 5-phosphate. D-Ribulose 5-phosphate <=> D-Xylulose 5-phosphate (R01529, EC 5.1.3.1). Catalysed by ribulose-phosphate 3-epimerase: C1N55_06010.
14. D-Ribulose 5-phosphate => D-Ribulose 1,5-bisphosphate. Reaction R01523. No gene is listed for this step.

## Further reactions
- Oxaloacetate => (S)-Malate. (S)-Malate + NAD+ <=> Oxaloacetate + NADH + H+ (R00342, EC 1.1.1.37). Catalysed by malate dehydrogenase: mdh (C1N55_14065).
- Oxaloacetate => Phosphoenolpyruvate. ATP + Oxaloacetate <=> ADP + Phosphoenolpyruvate + CO2 (R00341, EC 4.1.1.49). Catalysed by phosphoenolpyruvate carboxykinase (ATP): pckA (C1N55_14510).
